A KEGG organism pathway
Organism: Brucella abortus A13334 (Prokaryotes > Bacteria > Alphaproteobacteria > Brucella)
Genes are placed on KEGG's reference pathway by orthology. The organism may not use every step.

Reactions:
- 2-Oxo-2,3-dihydrofuran-5-acetate => 3-Oxoadipate. 2-Oxo-2,3-dihydrofuran-5-acetate + H2O <=> 3-Oxoadipate (R02991, EC 3.1.1.24). Catalysed by 3-oxoadipate enol-lactonase: BAA13334_II01167.
- Cyclohexane-1-carboxylate => trans-4-Hydroxycyclohexanecarboxylate. Cyclohexane-1-carboxylate + 2 Reduced ferredoxin + Oxygen + 2 H+ <=> trans-4-Hydroxycyclohexanecarboxylate + 2 Oxidized ferredoxin + H2O (R13327, EC 1.14.15.40). Catalysed by 3-phenylpropionate/trans-cinnamate dioxygenase ferredoxin reductase component: BAA13334_II01030; ferredoxin, 2Fe-2S: BAA13334_I02338.
- Catechol => 2-Hydroxymuconate semialdehyde. Catechol + Oxygen <=> 2-Hydroxymuconate semialdehyde (R00816, EC 1.13.11.2). Catalysed by catechol 2,3-dioxygenase: BAA13334_I02613.
- 3-Oxoadipate => 3-Oxoadipyl-CoA. Succinyl-CoA + 3-Oxoadipate <=> Succinate + 3-Oxoadipyl-CoA (R02990, EC 2.8.3.6). Catalysed by 3-oxoadipate CoA-transferase, beta subunit: BAA13334_II01175.
- 3-Oxoadipyl-CoA => Succinyl-CoA + Acetyl-CoA. Succinyl-CoA + Acetyl-CoA <=> CoA + 3-Oxoadipyl-CoA (R00829, EC 2.3.1.174). Catalysed by 3-oxoadipyl-CoA thiolase: BAA13334_II01176.
- 3,4-Dihydroxybenzoate => 3-Carboxy-cis,cis-muconate. 3,4-Dihydroxybenzoate + Oxygen <=> 3-Carboxy-cis,cis-muconate (R01631, EC 1.13.11.3). Catalysed by protocatechuate 3,4-dioxygenase, alpha subunit: BAA13334_II01163; protocatechuate 3,4-dioxygenase, beta subunit: BAA13334_II01164.
- 3-Carboxy-cis,cis-muconate => 2-Carboxy-2,5-dihydro-5-oxofuran-2-acetate. 2-Carboxy-2,5-dihydro-5-oxofuran-2-acetate <=> 3-Carboxy-cis,cis-muconate (R03307, EC 5.5.1.2). Catalysed by 3-carboxy-cis,cis-muconate cycloisomerase: BAA13334_II01161.
- 2-Carboxy-2,5-dihydro-5-oxofuran-2-acetate <=> 2-Oxo-2,3-dihydrofuran-5-acetate. 2-Carboxy-2,5-dihydro-5-oxofuran-2-acetate <=> 2-Oxo-2,3-dihydrofuran-5-acetate + CO2 (R03470, EC 4.1.1.44). Catalysed by 4-carboxymuconolactone decarboxylase: BAA13334_II01166.
- 4-Hydroxybenzoate <=> 3,4-Dihydroxybenzoate. 4-Hydroxybenzoate + Oxygen + NADPH + H+ <=> 3,4-Dihydroxybenzoate + NADP+ + H2O (R01298, EC 1.14.13.2). Catalysed by p-hydroxybenzoate 3-monooxygenase: BAA13334_II01171.
- 3-Hydroxypimeloyl-CoA => 3-Oxopimeloyl-CoA. 3-Hydroxypimeloyl-CoA + NAD+ <=> 3-Oxopimeloyl-CoA + NADH + H+ (R05305, EC 1.1.1.35). Catalysed by 3-hydroxyacyl-CoA dehydrogenase / enoyl-CoA hydratase / 3-hydroxybutyryl-CoA epimerase: BAA13334_II00927.
- Glutaryl-CoA => Crotonoyl-CoA. Glutaryl-CoA + Electron-transferring flavoprotein <=> Crotonoyl-CoA + Reduced electron-transferring flavoprotein + CO2 (R02488, EC 1.3.8.6). Catalysed by glutaryl-CoA dehydrogenase: BAA13334_I02242.
- Crotonoyl-CoA => (S)-3-Hydroxybutanoyl-CoA. (S)-3-Hydroxybutanoyl-CoA <=> Crotonoyl-CoA + H2O (R03026, EC 4.2.1.17). Catalysed by enoyl-CoA hydratase: BAA13334_I00477, BAA13334_II00023; 3-hydroxyacyl-CoA dehydrogenase / enoyl-CoA hydratase / 3-hydroxybutyryl-CoA epimerase: BAA13334_II00927.
- (S)-3-Hydroxybutanoyl-CoA => Acetoacetyl-CoA. (S)-3-Hydroxybutanoyl-CoA + NADP+ <=> Acetoacetyl-CoA + NADPH + H+ (R01976, EC 1.1.1.157). Catalysed by 3-hydroxybutyryl-CoA dehydrogenase: BAA13334_I00843, BAA13334_II00021, BAA13334_II00565.
- Acetoacetyl-CoA => Acetyl-CoA. 2 Acetyl-CoA <=> CoA + Acetoacetyl-CoA (R00238, EC 2.3.1.9). Catalysed by acetyl-CoA C-acetyltransferase: BAA13334_I01150, BAA13334_II00925, BAA13334_II01454.
- 3-Sulfocatechol => 2-Hydroxymuconate. 3-Sulfocatechol + Oxygen + H2O <=> 2-Hydroxymuconate + Sulfite (R07795, EC 1.13.11.2). Catalysed by catechol 2,3-dioxygenase: BAA13334_I02613.

Other genes on the map:
- BAA13334_II01174: coenzyme

This pathway is Benzoate degradation - Brucella abortus A13334.
KEGG pathway baa00362
Class: Metabolism > Xenobiotics biodegradation and metabolism
